2-Oxocarboxylic acid metabolism - Enterobacter pseudoroggenkampii
KEGG pathway epu01210
Organism: Enterobacter pseudoroggenkampii (Prokaryotes > Bacteria > Enterobacteria > Enterobacter)
Derived from the reference map by orthology, which does not show that the pathway is active here.
Class: Pathway map

2-Oxocarboxylic acids, also called 2-oxo acids and alpha-keto acids, are the most elementary set of metabolites that includes pyruvate (2-oxopropanoate), 2-oxobutanoate, oxaloacetate (2-oxosuccinate) and 2-oxoglutarate. This diagram illustrates the architecture of chain extension and modification reaction modules for 2-oxocarboxylic acids. The chain extension module RM001 is a tricarboxylic pathway where acetyl-CoA derived carbon is used to extend the chain length by one. The chain modification modules RM002 (including RM032) and RM033, together with a reductive amination step (RC00006 or RC00036), generate basic and branched-chain amino acids, respectively. The modification module RM030 is used in the biosynthesis of glucosinolates, a class of plant secondary metabolites, for conversion to oxime followed by addition of thio-glucose moiety. Furthermore, the chain extension from 2-oxoadipate to 2-oxosuberate is followed by coenzyme B biosynthesis in methonogenic archaea.

Valine/isoleucine biosynthesis, pyruvate => valine / 2-oxobutanoate => isoleucine (module M00019, complete in this genome):
Step 1: Pyruvate => (S)-2-Acetolactate. (S)-2-Acetolactate + CO2 <=> 2 Pyruvate (R00226, EC 2.2.1.6). Catalysed by acetolactate synthase I/II/III large subunit: ilvB (QVH39_00170), ilvI (QVH39_03500), alsS (QVH39_05665), ilvG (QVH39_22475); acetolactate synthase I/III small subunit: ilvN (QVH39_00175), ilvN (QVH39_03505); acetolactate synthase II small subunit: ilvM (QVH39_22470).
Step 2: (S)-2-Acetolactate <=> 3-Hydroxy-3-methyl-2-oxobutanoic acid (R05071, EC 1.1.1.86). Catalysed by ketol-acid reductoisomerase: ilvC (QVH39_22445).
Step 3: 3-Hydroxy-3-methyl-2-oxobutanoic acid => (R)-2,3-Dihydroxy-3-methylbutanoate. (R)-2,3-Dihydroxy-3-methylbutanoate + NADP+ <=> 3-Hydroxy-3-methyl-2-oxobutanoic acid + NADPH + H+ (R04440, EC 1.1.1.86). Catalysed by ketol-acid reductoisomerase: ilvC.
- Alternative to steps 2-3: (S)-2-Acetolactate => (R)-2,3-Dihydroxy-3-methylbutanoate. (R)-2,3-Dihydroxy-3-methylbutanoate + NADP+ <=> (S)-2-Acetolactate + NADPH + H+ (R04439, EC 1.1.1.86). Catalysed by ketol-acid reductoisomerase: ilvC.
Step 4: (R)-2,3-Dihydroxy-3-methylbutanoate => 3-Methyl-2-oxobutanoic acid. (R)-2,3-Dihydroxy-3-methylbutanoate <=> 3-Methyl-2-oxobutanoic acid + H2O (R04441, EC 4.2.1.9). Catalysed by dihydroxy-acid dehydratase: ilvD (QVH39_22460).
Step 5: 3-Methyl-2-oxobutanoic acid <=> L-Valine. L-Valine + 2-Oxoglutarate <=> 3-Methyl-2-oxobutanoic acid + L-Glutamate (R01214, EC 2.6.1.42). Catalysed by branched-chain amino acid aminotransferase: ilvE (QVH39_22465).
Step 6: New starting compound: 2-Oxobutanoate => (S)-2-Aceto-2-hydroxybutanoate. Pyruvate + 2-Oxobutanoate <=> (S)-2-Aceto-2-hydroxybutanoate + CO2 (R08648, EC 2.2.1.6). Catalysed by acetolactate synthase I/II/III large subunit: ilvB, ilvI, alsS, ilvG; acetolactate synthase I/III small subunit: ilvN; acetolactate synthase II small subunit: ilvM.
Step 7: (S)-2-Aceto-2-hydroxybutanoate <=> (R)-3-Hydroxy-3-methyl-2-oxopentanoate (R05069, EC 1.1.1.86). Catalysed by ketol-acid reductoisomerase: ilvC.
Step 8: (R)-3-Hydroxy-3-methyl-2-oxopentanoate => (R)-2,3-Dihydroxy-3-methylpentanoate. (R)-2,3-Dihydroxy-3-methylpentanoate + NADP+ <=> (R)-3-Hydroxy-3-methyl-2-oxopentanoate + NADPH + H+ (R05068, EC 1.1.1.86). Catalysed by ketol-acid reductoisomerase: ilvC.
Step 9: (R)-2,3-Dihydroxy-3-methylpentanoate => (S)-3-Methyl-2-oxopentanoic acid. (R)-2,3-Dihydroxy-3-methylpentanoate <=> (S)-3-Methyl-2-oxopentanoic acid + H2O (R05070, EC 4.2.1.9). Catalysed by dihydroxy-acid dehydratase: ilvD.
Step 10: (S)-3-Methyl-2-oxopentanoic acid <=> L-Isoleucine. L-Isoleucine + 2-Oxoglutarate <=> (S)-3-Methyl-2-oxopentanoic acid + L-Glutamate (R02199, EC 2.6.1.42). Catalysed by branched-chain amino acid aminotransferase: ilvE.

Citrate cycle, first carbon oxidation, oxaloacetate => 2-oxoglutarate (module M00010, complete in this genome):
Step 1: Oxaloacetate + Acetyl-CoA => Citrate. Citrate + CoA <=> Acetyl-CoA + H2O + Oxaloacetate (R00351, EC 2.3.3.1). Catalysed by citrate synthase: QVH39_06325.
Step 2: Citrate => Isocitrate. Citrate <=> cis-Aconitate + H2O (R01325, EC 4.2.1.3). Catalysed by aconitate hydratase: acnA (QVH39_13055); aconitate hydratase 2 / 2-methylisocitrate dehydratase: acnB (QVH39_03710). Then: Isocitrate <=> cis-Aconitate + H2O (R01900, EC 4.2.1.3). Catalysed by aconitate hydratase: acnA; aconitate hydratase 2 / 2-methylisocitrate dehydratase: acnB. Alternatively: Citrate <=> Isocitrate (R01324, EC 4.2.1.3). Catalysed by aconitate hydratase: acnA; aconitate hydratase 2 / 2-methylisocitrate dehydratase: acnB.
Step 3: Isocitrate => 2-Oxoglutarate. Isocitrate + NADP+ <=> Oxalosuccinate + NADPH + H+ (R01899, EC 1.1.1.42). Catalysed by isocitrate dehydrogenase: icd (QVH39_08960). Then: Oxalosuccinate <=> 2-Oxoglutarate + CO2 (R00268, EC 1.1.1.42). Catalysed by isocitrate dehydrogenase: icd. Alternatively: Isocitrate + NADP+ <=> 2-Oxoglutarate + CO2 + NADPH + H+ (R00267, EC 1.1.1.42). Catalysed by isocitrate dehydrogenase: icd.

Ornithine biosynthesis, glutamate => ornithine (module M00028, complete in this genome):
Step 1: L-Glutamate => N-Acetyl-L-glutamate. Acetyl-CoA + L-Glutamate <=> CoA + N-Acetyl-L-glutamate (R00259, EC 2.3.1.1). Catalysed by amino-acid N-acetyltransferase: argA (QVH39_18755).
Step 2: N-Acetyl-L-glutamate => N-Acetyl-L-glutamate 5-phosphate. ATP + N-Acetyl-L-glutamate <=> ADP + N-Acetyl-L-glutamate 5-phosphate (R02649, EC 2.7.2.8). Catalysed by acetylglutamate kinase: argB (QVH39_22580).
Step 3: N-Acetyl-L-glutamate 5-phosphate => N-Acetyl-L-glutamate 5-semialdehyde. N-Acetyl-L-glutamate 5-semialdehyde + Orthophosphate + NADP+ <=> N-Acetyl-L-glutamate 5-phosphate + NADPH + H+ (R03443, EC 1.2.1.38). Catalysed by N-acetyl-gamma-glutamyl-phosphate reductase: argC (QVH39_22585).
Step 4: N-Acetyl-L-glutamate 5-semialdehyde => N-Acetylornithine. N-Acetylornithine + 2-Oxoglutarate <=> N-Acetyl-L-glutamate 5-semialdehyde + L-Glutamate (R02283, EC 2.6.1.11). Catalysed by acetylornithine/N-succinyldiaminopimelate aminotransferase: QVH39_21410.
Step 5: N-Acetylornithine => L-Ornithine. N-Acetylornithine + H2O <=> Acetate + L-Ornithine (R00669, EC 3.5.1.16). Catalysed by acetylornithine deacetylase: argE (QVH39_22590).

Leucine biosynthesis, 2-oxoisovalerate => 2-oxoisocaproate (module M00432, complete in this genome):
Step 1: 3-Methyl-2-oxobutanoic acid + Acetyl-CoA => alpha-Isopropylmalate. alpha-Isopropylmalate + CoA <=> Acetyl-CoA + 3-Methyl-2-oxobutanoic acid + H2O (R01213, EC 2.3.3.13). Catalysed by 2-isopropylmalate synthase: leuA (QVH39_03490), leuA (QVH39_18140).
Step 2: alpha-Isopropylmalate => (2R,3S)-3-Isopropylmalate. alpha-Isopropylmalate <=> 2-Isopropylmaleate + H2O (R03968, EC 4.2.1.33). Catalysed by 3-isopropylmalate/(R)-2-methylmalate dehydratase large subunit: leuC (QVH39_03480); 3-isopropylmalate/(R)-2-methylmalate dehydratase small subunit: leuD (QVH39_03475). Then: (2R,3S)-3-Isopropylmalate <=> 2-Isopropylmaleate + H2O (R04001, EC 4.2.1.33). Catalysed by 3-isopropylmalate/(R)-2-methylmalate dehydratase large subunit: leuC; 3-isopropylmalate/(R)-2-methylmalate dehydratase small subunit: leuD.
Step 3: (2R,3S)-3-Isopropylmalate => 4-Methyl-2-oxopentanoate. (2R,3S)-3-Isopropylmalate + NAD+ <=> (2S)-2-Isopropyl-3-oxosuccinate + NADH + H+ (R04426, EC 1.1.1.85). Catalysed by 3-isopropylmalate dehydrogenase: leuB (QVH39_03485). Then: 4-Methyl-2-oxopentanoate + CO2 <=> (2S)-2-Isopropyl-3-oxosuccinate (R01652). Non-enzymatic.

Pyruvate oxidation, pyruvate => acetyl-CoA (module M00307, complete in this genome):
Step 1: Pyruvate + Thiamin diphosphate => 2-(alpha-Hydroxyethyl)thiamine diphosphate. Pyruvate + Thiamin diphosphate <=> 2-(alpha-Hydroxyethyl)thiamine diphosphate + CO2 (R00014, EC 1.2.4.1, 2.2.1.6). Catalysed by pyruvate dehydrogenase E1 component: aceE (QVH39_03685); acetolactate synthase I/II/III large subunit: ilvB, ilvI, alsS, ilvG; acetolactate synthase I/III small subunit: ilvN; acetolactate synthase II small subunit: ilvM.
Step 2: 2-(alpha-Hydroxyethyl)thiamine diphosphate + Enzyme N6-(lipoyl)lysine <=> [Dihydrolipoyllysine-residue acetyltransferase] S-acetyldihydrolipoyllysine + Thiamin diphosphate (R03270, EC 1.2.4.1). Catalysed by pyruvate dehydrogenase E1 component: aceE.
Step 3: [Dihydrolipoyllysine-residue acetyltransferase] S-acetyldihydrolipoyllysine => Acetyl-CoA + Enzyme N6-(dihydrolipoyl)lysine. Acetyl-CoA + Enzyme N6-(dihydrolipoyl)lysine <=> CoA + [Dihydrolipoyllysine-residue acetyltransferase] S-acetyldihydrolipoyllysine (R02569, EC 2.3.1.12). Catalysed by pyruvate dehydrogenase E2 component (dihydrolipoyllysine-residue acetyltransferase): aceF (QVH39_03690).
- Alternative to steps 1-3: Pyruvate => Acetyl-CoA. Pyruvate + CoA + NAD+ <=> Acetyl-CoA + CO2 + NADH + H+ (R00209, EC 1.2.1.104). Catalysed by pyruvate dehydrogenase E1 component: aceE; dihydrolipoyl dehydrogenase: lpdA (QVH39_03695); pyruvate dehydrogenase E2 component (dihydrolipoyllysine-residue acetyltransferase): aceF. Alternatively: 2 Reduced ferredoxin + Acetyl-CoA + CO2 + 2 H+ <=> 2 Oxidized ferredoxin + Pyruvate + CoA (R01196, EC 1.2.7.1). Catalysed by pyruvate-ferredoxin/flavodoxin oxidoreductase: nifJ (QVH39_12530). Alternatively: Pyruvate + CoA + Oxidized flavodoxin <=> Acetyl-CoA + CO2 + Reduced flavodoxin (R10866, EC 1.2.8.1). Catalysed by pyruvate-ferredoxin/flavodoxin oxidoreductase: nifJ.
Step 4: Enzyme N6-(dihydrolipoyl)lysine => Enzyme N6-(lipoyl)lysine. Enzyme N6-(dihydrolipoyl)lysine + NAD+ <=> Enzyme N6-(lipoyl)lysine + NADH + H+ (R07618, EC 1.8.1.4). Catalysed by dihydrolipoyl dehydrogenase: lpdA.

Ectoine biosynthesis, aspartate => ectoine (module M00033, partly present):
Step 1: L-Aspartate => 4-Phospho-L-aspartate. ATP + L-Aspartate <=> ADP + 4-Phospho-L-aspartate (R00480, EC 2.7.2.4). Catalysed by aspartate kinase: lysC (QVH39_01240).
Step 2: 4-Phospho-L-aspartate => L-Aspartate 4-semialdehyde. L-Aspartate 4-semialdehyde + Orthophosphate + NADP+ <=> 4-Phospho-L-aspartate + NADPH + H+ (R02291, EC 1.2.1.11). Catalysed by aspartate-semialdehyde dehydrogenase: asd (QVH39_21675).
Step 3: L-Aspartate 4-semialdehyde => L-2,4-Diaminobutanoate. L-Glutamate + L-Aspartate 4-semialdehyde <=> 2-Oxoglutarate + L-2,4-Diaminobutanoate (R06977, EC 2.6.1.76). Catalysed by diaminobutyrate-2-oxoglutarate transaminase: QVH39_15490.
Step 4: L-2,4-Diaminobutanoate => N(gamma)-Acetyldiaminobutyrate. Reaction R06978. No gene is listed for this step.
Step 5: N(gamma)-Acetyldiaminobutyrate => Ectoine. Reaction R06979. No gene is listed for this step.

Isoleucine biosynthesis, pyruvate => 2-oxobutanoate (module M00535, partly present):
Step 1: Pyruvate => (R)-2-Methylmalate. Reaction R07399. No gene is listed for this step.
Step 2: (R)-2-Methylmalate => 2-Methylmaleate. (R)-2-Methylmalate <=> 2-Methylmaleate + H2O (R03896, EC 4.2.1.35). Catalysed by 3-isopropylmalate/(R)-2-methylmalate dehydratase large subunit: leuC; 3-isopropylmalate/(R)-2-methylmalate dehydratase small subunit: leuD.
Step 3: 2-Methylmaleate => D-erythro-3-Methylmalate. 2-Methylmaleate + H2O <=> D-erythro-3-Methylmalate (R03898, EC 4.2.1.35). Catalysed by 3-isopropylmalate/(R)-2-methylmalate dehydratase large subunit: leuC; 3-isopropylmalate/(R)-2-methylmalate dehydratase small subunit: leuD.
Step 4: D-erythro-3-Methylmalate => 2-Oxobutanoate. 2-Oxobutanoate + CO2 + NADH + H+ <=> D-erythro-3-Methylmalate + NAD+ (R00994, EC 1.1.1.85). Catalysed by 3-isopropylmalate dehydrogenase: leuB.

Further reactions:
- 2-Oxoglutarate <=> L-Glutamate. L-Alanine + 2-Oxoglutarate <=> Pyruvate + L-Glutamate (R00258, EC 2.6.1.2). Catalysed by alanine-synthesizing transaminase: alaA (QVH39_16145).
- Links 2-Oxoglutarate + L-Phenylalanine and L-Glutamate + Phenylpyruvate. L-Phenylalanine + 2-Oxoglutarate <=> Phenylpyruvate + L-Glutamate (R00694, EC 2.6.1.1). Catalysed by aspartate aminotransferase: aspC (QVH39_07590).
- Links 2-Oxoglutarate + L-Tyrosine and L-Glutamate + 3-(4-Hydroxyphenyl)pyruvate. L-Tyrosine + 2-Oxoglutarate <=> 3-(4-Hydroxyphenyl)pyruvate + L-Glutamate (R00734, EC 2.6.1.1). Catalysed by aspartate aminotransferase: aspC.
- 2-Oxoglutarate => Succinyl-CoA. 2-Oxoglutarate + CoA + NAD+ <=> Succinyl-CoA + CO2 + NADH + H+ (R08549, EC 1.2.1.105). Catalysed by 2-oxoglutarate dehydrogenase E1 component: sucA (QVH39_06350); dihydrolipoyl dehydrogenase: lpdA; 2-oxoglutarate dehydrogenase E2 component (dihydrolipoamide succinyltransferase): odhB (QVH39_06355).
- 2-Oxoadipate => Glutaryl-CoA. 2-Oxoadipate + CoA + NAD+ <=> Glutaryl-CoA + CO2 + NADH + H+ (R01933, EC 1.2.1.-). Catalysed by dihydrolipoyl dehydrogenase: lpdA; 2-oxoglutarate dehydrogenase E2 component (dihydrolipoamide succinyltransferase): odhB.
- 2-Oxoadipate <=> L-2-Aminoadipate. L-2-Aminoadipate + 2-Oxoglutarate <=> 2-Oxoadipate + L-Glutamate (R01939, EC 2.6.1.39). Catalysed by 2-aminoadipate transaminase: QVH39_17990.
- (S)-2-Acetolactate => (R)-Acetoin. (S)-2-Acetolactate <=> (R)-Acetoin + CO2 (R02948, EC 4.1.1.5). Catalysed by acetolactate decarboxylase: budA (QVH39_05660).
- 3-Methyl-2-oxobutanoic acid => 2-Methylpropanoyl-CoA. 3-Methyl-2-oxobutanoic acid + CoA + NAD+ <=> 2-Methylpropanoyl-CoA + CO2 + NADH + H+ (R01210, EC 1.2.1.25). Catalysed by dihydrolipoyl dehydrogenase: lpdA.
- 2-Oxobutanoate <=> (S)-2-Aminobutanoate. (S)-2-Aminobutanoate + 2-Oxoglutarate <=> 2-Oxobutanoate + L-Glutamate (R10991, EC 2.6.1.42). Catalysed by branched-chain amino acid aminotransferase: ilvE.
- (S)-3-Methyl-2-oxopentanoic acid => (S)-2-Methylbutanoyl-CoA. (S)-3-Methyl-2-oxopentanoic acid + CoA + NAD+ <=> (S)-2-Methylbutanoyl-CoA + CO2 + NADH + H+ (R03171, EC 1.2.1.25). Catalysed by dihydrolipoyl dehydrogenase: lpdA.
- Oxaloacetate <=> L-Aspartate. L-Aspartate + 2-Oxoglutarate <=> Oxaloacetate + L-Glutamate (R00355, EC 2.6.1.1). Catalysed by aspartate aminotransferase: aspC.
- alpha-Isopropylmalate => (2R,3S)-3-Isopropylmalate. (2R,3S)-3-Isopropylmalate <=> alpha-Isopropylmalate (R10170, EC 4.2.1.33). Catalysed by 3-isopropylmalate/(R)-2-methylmalate dehydratase large subunit: leuC; 3-isopropylmalate/(R)-2-methylmalate dehydratase small subunit: leuD.
- (2R,3S)-3-Isopropylmalate => 4-Methyl-2-oxopentanoate. (2R,3S)-3-Isopropylmalate + NAD+ <=> 4-Methyl-2-oxopentanoate + CO2 + NADH + H+ (R10052, EC 1.1.1.85). Catalysed by 3-isopropylmalate dehydrogenase: leuB.
- 4-Methyl-2-oxopentanoate <=> L-Leucine. L-Leucine + 2-Oxoglutarate <=> 4-Methyl-2-oxopentanoate + L-Glutamate (R01090, EC 2.6.1.42). Catalysed by branched-chain amino acid aminotransferase: ilvE.
- 4-Methyl-2-oxopentanoate => 3-Methylbutanoyl-CoA. 4-Methyl-2-oxopentanoate + CoA + NAD+ <=> 3-Methylbutanoyl-CoA + CO2 + NADH + H+ (R01651, EC 1.2.1.25). Catalysed by dihydrolipoyl dehydrogenase: lpdA.
- L-Alanine <=> Pyruvate. L-Alanine + Glyoxylate <=> Pyruvate + Glycine (R00369, EC 2.6.1.-). Catalysed by 2-aminoadipate transaminase: QVH39_17990.
- 2-(2'-Methylthio)ethylmalic acid <=> 3-(2'-Methylthio)ethylmalic acid (R08620, EC 4.2.1.170). Catalysed by 3-isopropylmalate/(R)-2-methylmalate dehydratase large subunit: leuC.
- Links 2-Oxo-5-methylthiopentanoic acid and Homomethionine. 2-Oxo-5-methylthiopentanoic acid + L-Amino acid <=> Homomethionine + 2-Oxo acid (R08622, EC 2.6.1.-). Catalysed by branched-chain amino acid aminotransferase: ilvE.
- 2-(3'-Methylthio)propylmalic acid <=> 3-(3'-Methylthio)propylmalic acid (R08624, EC 4.2.1.170). Catalysed by 3-isopropylmalate/(R)-2-methylmalate dehydratase large subunit: leuC.
- Links 2-Oxo-6-methylthiohexanoic acid and Dihomomethionine. 2-Oxo-6-methylthiohexanoic acid + L-Amino acid <=> Dihomomethionine + 2-Oxo acid (R08626, EC 2.6.1.-). Catalysed by branched-chain amino acid aminotransferase: ilvE.
- 2-(4'-Methylthio)butylmalic acid <=> 3-(4'-Methylthio)butylmalic acid (R08628, EC 4.2.1.170). Catalysed by 3-isopropylmalate/(R)-2-methylmalate dehydratase large subunit: leuC.
- 2-(5'-Methylthio)pentylmalic acid <=> 3-(5'-Methylthio)pentylmalic acid (R08634, EC 4.2.1.170). Catalysed by 3-isopropylmalate/(R)-2-methylmalate dehydratase large subunit: leuC.
- 2-(6'-Methylthio)hexylmalic acid <=> 3-(6'-Methylthio)hexylmalic acid (R08641, EC 4.2.1.170). Catalysed by 3-isopropylmalate/(R)-2-methylmalate dehydratase large subunit: leuC.
- 2-(7'-Methylthio)heptylmalic acid <=> 3-(7'-Methylthio)heptylmalic acid (R08645, EC 4.2.1.170). Catalysed by 3-isopropylmalate/(R)-2-methylmalate dehydratase large subunit: leuC.

Modules complete in this genome:
- Valine/isoleucine biosynthesis, pyruvate => valine / 2-oxobutanoate => isoleucine (M00019)
- Ornithine biosynthesis, glutamate => ornithine (M00028)
- Citrate cycle, first carbon oxidation, oxaloacetate => 2-oxoglutarate (M00010)
- Citrate cycle, second carbon oxidation, 2-oxoglutarate => oxaloacetate (M00011)
- Leucine biosynthesis, 2-oxoisovalerate => 2-oxoisocaproate (M00432)
- Pyruvate oxidation, pyruvate => acetyl-CoA (M00307)

Related pathways:
- Citrate cycle (TCA cycle); Arginine biosynthesis; Alanine, aspartate and glutamate metabolism; Glycine, serine and threonine metabolism; Cysteine and methionine metabolism; Valine, leucine and isoleucine biosynthesis; Lysine biosynthesis; Lysine degradation; Pyruvate metabolism; Propanoate metabolism; Methane metabolism
